Pathway: Fatty acid metabolism - Kineothrix sp. MB12-C1
KEGG pathway kib01212
Organism: Kineothrix sp. MB12-C1 (Prokaryotes > Bacteria > Clostridia > Kineothrix)
Derived from the reference map by orthology, which does not show that the pathway is active here.
Only part of this genome's gene assignments is listed here.
Class: Pathway map

## Fatty acid biosynthesis, elongation (module M00083, complete in this genome)
Step 1: Acetyl-[acyl-carrier protein] + Malonyl-[acyl-carrier protein] => Acetoacetyl-[acp]. Acetyl-[acyl-carrier protein] + Malonyl-[acyl-carrier protein] <=> Acetoacetyl-[acp] + CO2 + Acyl-carrier protein (R04355, EC 2.3.1.179). Catalysed by 3-oxoacyl-[acyl-carrier-protein] synthase II: fabF (RBB56_08680).
Step 2: Acetoacetyl-[acp] => (3R)-3-Hydroxybutanoyl-[acyl-carrier protein]. (3R)-3-Hydroxybutanoyl-[acyl-carrier protein] + NADP+ <=> Acetoacetyl-[acp] + NADPH + H+ (R04533, EC 1.1.1.100). Catalysed by 3-oxoacyl-[acyl-carrier protein] reductase: fabG (RBB56_08685).
Step 3: (3R)-3-Hydroxybutanoyl-[acyl-carrier protein] => But-2-enoyl-[acyl-carrier protein]. (3R)-3-Hydroxybutanoyl-[acyl-carrier protein] <=> But-2-enoyl-[acyl-carrier protein] + H2O (R04428, EC 4.2.1.59). Catalysed by 3-hydroxyacyl-[acyl-carrier-protein] dehydratase: fabZ (RBB56_08675).
Step 4: But-2-enoyl-[acyl-carrier protein] => Butyryl-[acp]. Butyryl-[acp] + NAD+ <=> But-2-enoyl-[acyl-carrier protein] + NADH + H+ (R04429, EC 1.3.1.9). Catalysed by enoyl-[acyl-carrier protein] reductase II: fabK (RBB56_08695).
Step 5: Butyryl-[acp] + Malonyl-[acyl-carrier protein] => 3-Oxohexanoyl-[acp]. Butyryl-[acp] + Malonyl-[acyl-carrier protein] <=> 3-Oxohexanoyl-[acp] + CO2 + Acyl-carrier protein (R04952, EC 2.3.1.179). Catalysed by 3-oxoacyl-[acyl-carrier-protein] synthase II: fabF.
Step 6: 3-Oxohexanoyl-[acp] => (3R)-3-Hydroxyhexanoyl-[acyl-carrier protein]. (3R)-3-Hydroxyhexanoyl-[acyl-carrier protein] + NADP+ <=> 3-Oxohexanoyl-[acp] + NADPH + H+ (R04953, EC 1.1.1.100). Catalysed by 3-oxoacyl-[acyl-carrier protein] reductase: fabG.
Step 7: (3R)-3-Hydroxyhexanoyl-[acyl-carrier protein] => trans-Hex-2-enoyl-[acp]. (3R)-3-Hydroxyhexanoyl-[acyl-carrier protein] <=> trans-Hex-2-enoyl-[acp] + H2O (R04954, EC 4.2.1.59). Catalysed by 3-hydroxyacyl-[acyl-carrier-protein] dehydratase: fabZ.
Step 8: trans-Hex-2-enoyl-[acp] => Hexanoyl-[acp]. Hexanoyl-[acp] + NAD+ <=> trans-Hex-2-enoyl-[acp] + NADH + H+ (R04955, EC 1.3.1.9). Catalysed by enoyl-[acyl-carrier protein] reductase II: fabK.
Step 9: Hexanoyl-[acp] + Malonyl-[acyl-carrier protein] => 3-Oxooctanoyl-[acp]. Hexanoyl-[acp] + Malonyl-[acyl-carrier protein] <=> 3-Oxooctanoyl-[acp] + CO2 + Acyl-carrier protein (R04957, EC 2.3.1.179). Catalysed by 3-oxoacyl-[acyl-carrier-protein] synthase II: fabF.
Step 10: 3-Oxooctanoyl-[acp] => (3R)-3-Hydroxyoctanoyl-[acyl-carrier protein]. (3R)-3-Hydroxyoctanoyl-[acyl-carrier protein] + NADP+ <=> 3-Oxooctanoyl-[acp] + NADPH + H+ (R04536, EC 1.1.1.100). Catalysed by 3-oxoacyl-[acyl-carrier protein] reductase: fabG.
Step 11: (3R)-3-Hydroxyoctanoyl-[acyl-carrier protein] => trans-Oct-2-enoyl-[acp]. (3R)-3-Hydroxyoctanoyl-[acyl-carrier protein] <=> trans-Oct-2-enoyl-[acp] + H2O (R04537, EC 4.2.1.59). Catalysed by 3-hydroxyacyl-[acyl-carrier-protein] dehydratase: fabZ.
Step 12: trans-Oct-2-enoyl-[acp] => Octanoyl-[acp]. Octanoyl-[acp] + NAD+ <=> trans-Oct-2-enoyl-[acp] + NADH + H+ (R04958, EC 1.3.1.9). Catalysed by enoyl-[acyl-carrier protein] reductase II: fabK.
Step 13: Octanoyl-[acp] + Malonyl-[acyl-carrier protein] => 3-Oxodecanoyl-[acp]. Octanoyl-[acp] + Malonyl-[acyl-carrier protein] <=> 3-Oxodecanoyl-[acp] + CO2 + Acyl-carrier protein (R04960, EC 2.3.1.179). Catalysed by 3-oxoacyl-[acyl-carrier-protein] synthase II: fabF.
Step 14: 3-Oxodecanoyl-[acp] => (3R)-3-Hydroxydecanoyl-[acyl-carrier protein]. (3R)-3-Hydroxydecanoyl-[acyl-carrier protein] + NADP+ <=> 3-Oxodecanoyl-[acp] + NADPH (R04534, EC 1.1.1.100). Catalysed by 3-oxoacyl-[acyl-carrier protein] reductase: fabG.
Step 15: (3R)-3-Hydroxydecanoyl-[acyl-carrier protein] => trans-Dec-2-enoyl-[acp]. (3R)-3-Hydroxydecanoyl-[acyl-carrier protein] <=> trans-Dec-2-enoyl-[acp] + H2O (R04535, EC 4.2.1.59). Catalysed by 3-hydroxyacyl-[acyl-carrier-protein] dehydratase: fabZ.
Step 16: trans-Dec-2-enoyl-[acp] => Decanoyl-[acp]. Decanoyl-[acp] + NAD+ <=> trans-Dec-2-enoyl-[acp] + NADH + H+ (R04961, EC 1.3.1.9). Catalysed by enoyl-[acyl-carrier protein] reductase II: fabK.
Step 17: Decanoyl-[acp] + Malonyl-[acyl-carrier protein] => 3-Oxododecanoyl-[acp]. Decanoyl-[acp] + Malonyl-[acyl-carrier protein] <=> 3-Oxododecanoyl-[acp] + CO2 + Acyl-carrier protein (R04963, EC 2.3.1.179). Catalysed by 3-oxoacyl-[acyl-carrier-protein] synthase II: fabF.
Step 18: 3-Oxododecanoyl-[acp] => (3R)-3-Hydroxydodecanoyl-[acyl-carrier protein]. (3R)-3-Hydroxydodecanoyl-[acyl-carrier protein] + NADP+ <=> 3-Oxododecanoyl-[acp] + NADPH + H+ (R04964, EC 1.1.1.100). Catalysed by 3-oxoacyl-[acyl-carrier protein] reductase: fabG.
Step 19: (3R)-3-Hydroxydodecanoyl-[acyl-carrier protein] => trans-Dodec-2-enoyl-[acp]. (3R)-3-Hydroxydodecanoyl-[acyl-carrier protein] <=> trans-Dodec-2-enoyl-[acp] + H2O (R04965, EC 4.2.1.59). Catalysed by 3-hydroxyacyl-[acyl-carrier-protein] dehydratase: fabZ.
Step 20: trans-Dodec-2-enoyl-[acp] => Dodecanoyl-[acyl-carrier protein]. Dodecanoyl-[acyl-carrier protein] + NAD+ <=> trans-Dodec-2-enoyl-[acp] + NADH + H+ (R04724, EC 1.3.1.9). Catalysed by enoyl-[acyl-carrier protein] reductase II: fabK.
Step 21: Dodecanoyl-[acyl-carrier protein] + Malonyl-[acyl-carrier protein] => 3-Oxotetradecanoyl-[acp]. Dodecanoyl-[acyl-carrier protein] + Malonyl-[acyl-carrier protein] <=> 3-Oxotetradecanoyl-[acp] + CO2 + Acyl-carrier protein (R04726, EC 2.3.1.179). Catalysed by 3-oxoacyl-[acyl-carrier-protein] synthase II: fabF.
Step 22: 3-Oxotetradecanoyl-[acp] => (3R)-3-Hydroxytetradecanoyl-[acyl-carrier protein]. (3R)-3-Hydroxytetradecanoyl-[acyl-carrier protein] + NADP+ <=> 3-Oxotetradecanoyl-[acp] + NADPH + H+ (R04566, EC 1.1.1.100). Catalysed by 3-oxoacyl-[acyl-carrier protein] reductase: fabG.
Step 23: (3R)-3-Hydroxytetradecanoyl-[acyl-carrier protein] => trans-Tetradec-2-enoyl-[acp]. (3R)-3-Hydroxytetradecanoyl-[acyl-carrier protein] <=> trans-Tetradec-2-enoyl-[acp] + H2O (R04568, EC 4.2.1.59). Catalysed by 3-hydroxyacyl-[acyl-carrier-protein] dehydratase: fabZ.
Step 24: trans-Tetradec-2-enoyl-[acp] => Tetradecanoyl-[acp]. Tetradecanoyl-[acp] + NAD+ <=> trans-Tetradec-2-enoyl-[acp] + NADH + H+ (R04966, EC 1.3.1.9). Catalysed by enoyl-[acyl-carrier protein] reductase II: fabK.
Step 25: Tetradecanoyl-[acp] + Malonyl-[acyl-carrier protein] => 3-Oxohexadecanoyl-[acp]. Tetradecanoyl-[acp] + Malonyl-[acyl-carrier protein] <=> 3-Oxohexadecanoyl-[acp] + CO2 + Acyl-carrier protein (R04968, EC 2.3.1.179). Catalysed by 3-oxoacyl-[acyl-carrier-protein] synthase II: fabF.
Step 26: 3-Oxohexadecanoyl-[acp] => (3R)-3-Hydroxypalmitoyl-[acyl-carrier protein]. (3R)-3-Hydroxypalmitoyl-[acyl-carrier protein] + NADP+ <=> 3-Oxohexadecanoyl-[acp] + NADPH + H+ (R04543, EC 1.1.1.100). Catalysed by 3-oxoacyl-[acyl-carrier protein] reductase: fabG.
Step 27: (3R)-3-Hydroxypalmitoyl-[acyl-carrier protein] => trans-Hexadec-2-enoyl-[acp]. (3R)-3-Hydroxypalmitoyl-[acyl-carrier protein] <=> trans-Hexadec-2-enoyl-[acp] + H2O (R04544, EC 4.2.1.59). Catalysed by 3-hydroxyacyl-[acyl-carrier-protein] dehydratase: fabZ.
Step 28: trans-Hexadec-2-enoyl-[acp] => Hexadecanoyl-[acp]. Hexadecanoyl-[acp] + NAD+ <=> trans-Hexadec-2-enoyl-[acp] + NADH + H+ (R04969, EC 1.3.1.9). Catalysed by enoyl-[acyl-carrier protein] reductase II: fabK.

## Further reactions
Hexanoyl-CoA => trans-Hex-2-enoyl-CoA. Hexanoyl-CoA + FAD <=> trans-Hex-2-enoyl-CoA + FADH2 (R04751, EC 1.3.8.1). Catalysed by butyryl-CoA dehydrogenase: RBB56_05620.
3-Oxohexanoyl-CoA <=> Butanoyl-CoA + Acetyl-CoA. Acetyl-CoA + Butanoyl-CoA <=> CoA + 3-Oxohexanoyl-CoA (R01177, EC 2.3.1.9). Catalysed by acetyl-CoA C-acetyltransferase: RBB56_05635.
Butanoyl-CoA <=> Crotonoyl-CoA. Butanoyl-CoA + FAD <=> FADH2 + Crotonoyl-CoA (R01175, EC 1.3.8.1). Catalysed by butyryl-CoA dehydrogenase: RBB56_05620.
Acetoacetyl-CoA <=> Acetyl-CoA. 2 Acetyl-CoA <=> CoA + Acetoacetyl-CoA (R00238, EC 2.3.1.9). Catalysed by acetyl-CoA C-acetyltransferase: RBB56_05635.
Malonyl-CoA => Malonyl-[acyl-carrier protein]. Malonyl-CoA + Acyl-carrier protein <=> CoA + Malonyl-[acyl-carrier protein] (R01626, EC 2.3.1.39). Catalysed by [acyl-carrier-protein] S-malonyltransferase: fabD (RBB56_08690).
Hexadecanoyl-[acp] => 3-Oxostearoyl-[acp]. Hexadecanoyl-[acp] + Malonyl-[acyl-carrier protein] <=> 3-Oxostearoyl-[acp] + Acyl-carrier protein + CO2 (R07762, EC 2.3.1.179). Catalysed by 3-oxoacyl-[acyl-carrier-protein] synthase II: fabF.
3-Oxostearoyl-[acp] => (3R)-3-Hydroxyoctadecanoyl-[acyl-carrier protein]. 3-Oxostearoyl-[acp] + NADPH + H+ <=> (3R)-3-Hydroxyoctadecanoyl-[acyl-carrier protein] + NADP+ (R07763, EC 1.1.1.100). Catalysed by 3-oxoacyl-[acyl-carrier protein] reductase: fabG.
(3R)-3-Hydroxyoctadecanoyl-[acyl-carrier protein] => (2E)-Octadecenoyl-[acp]. (3R)-3-Hydroxyoctadecanoyl-[acyl-carrier protein] <=> (2E)-Octadecenoyl-[acp] + H2O (R07764, EC 2.3.1.-, 4.2.1.-). Catalysed by 3-hydroxyacyl-[acyl-carrier-protein] dehydratase: fabZ.
(2E)-Octadecenoyl-[acp] => Octadecanoyl-[acyl-carrier protein]. (2E)-Octadecenoyl-[acp] + NADH + H+ <=> Octadecanoyl-[acyl-carrier protein] + NAD+ (R07765, EC 1.3.1.9). Catalysed by enoyl-[acyl-carrier protein] reductase II: fabK.

## Modules complete in this genome
Fatty acid biosynthesis, elongation (M00083)
